Valine, leucine and isoleucine degradation in an organism or community that the file does not name
Subsystem of TBE6-bin-02 (celawson87/reverseEcology), a genome-scale metabolic model of an organism or community that the file does not name. It holds 3 reactions and 2 genes.
The model file names no subsystems; reactions are grouped by the subsystem or pathway that their identifiers have in BiGG, VMH, KEGG or MetaCyc, so a group may be only a fragment of its pathway.

- 2-Oxoglutarate + L-Isoleucine <-> L-Glutamate + 3MOP in the cytosol. L-Isoleucine:2-oxoglutarate aminotransferase (EC 2.6.1.42), encoded by TBE6-bin-02_CDS_3325 or TBE6-bin-02_CDS_3435.
- 2-Oxoglutarate + L-Valine <-> L-Glutamate + 3-Methyl-2-oxobutanoate in the cytosol. L-Valine:2-oxoglutarate aminotransferase (EC 2.6.1.42, 2.6.1.6), encoded by TBE6-bin-02_CDS_3325 or TBE6-bin-02_CDS_3435.
- 2-Oxoglutarate + L-Leucine <-> L-Glutamate + 4MOP in the cytosol. L-Leucine:2-oxoglutarate aminotransferase (EC 2.6.1.42, 2.6.1.6, 2.6.1.67), encoded by TBE6-bin-02_CDS_3435 or TBE6-bin-02_CDS_3325.